Phospholipid Biosynthesis CL(14:0/18:1(9Z)/14:0/17:0cycw7) (SMP0121373, PW122681)

Organism: Pseudomonas aeruginosa
Category: Metabolite Pathway / Metabolic
Propagated by homology from SMP0001061

Summary
Phospholipids are membrane components in P. aeruginosa. All phospholipids contain sn-glycerol-3-phosphate esterified with fatty acids at the sn-1 and sn-2 positions. The reaction starts from a glycerone phosphate (dihydroxyacetone phosphate) produced in glycolysis. The glycerone phosphate is transformed into an sn-glycerol 3-phosphate (glycerol 3 phosphate) by NADPH-driven glycerol-3-phosphate dehydrogenase. sn-Glycerol 3-phosphate is transformed to a 1-acyl-sn-glycerol 3-phosphate (lysophosphatidic acid). This can be achieved by an sn-glycerol-3-phosphate acyltransferase that interacts either with a long-chain acyl-CoA or with an acyl-[acp]. The 1-acyl-sn-glycerol 3-phosphate is transformed into a 1,2-diacyl-sn-glycerol 3-phosphate (phosphatidic acid) through a 1-acylglycerol-3-phosphate O-acyltransferase. This compound is then converted into a CPD-diacylglycerol through a CTP phosphatidate cytididyltransferase. CPD-diacylglycerol can be transformed either into an L-1-phosphatidylserine or an L-1-phosphatidylglycerol-phosphate through a phosphatidylserine synthase or a phosphatidylglycerophosphate synthase, respectively. The L-1-phosphatidylserine transforms into L-1-phosphatidylethanolamine through a phosphatidylserine decarboxylase. On the other hand, L-1-phosphatidylglycerol-phosphate gets transformed into an L-1-phosphatidyl-glycerol through a phosphatidylglycerophosphatase. These 2 products combine to produce a cardiolipin and an ethanolamine. The L-1 phosphatidyl-glycerol can also interact with cardiolipin synthase resulting in a glycerol and a cardiolipin.

Proteins
Cardiolipin synthase A (clsA, B7V5T6); acyl-[acp]; Phosphatidylserine decarboxylase proenzyme (psd, A6VD70); Glycerol-3-phosphate acyltransferase (plsB, B7V2U0)

Metabolites
CDP-DG(14:0/17:0cycw7); CDP-DG(14:0/18:1(9Z)); CL(14:0/18:1(9Z)/14:0/17:0cycw7); Carbon dioxide; Coenzyme A; Cytidine monophosphate; Cytidine triphosphate; Dihydroxyacetone phosphate; Ethanolamine; Glycerol; Glycerol 3-phosphate; Hydrogen Ion; L-Serine; LPA(14:0/0:0); NADP; NADPH; Oleoyl-CoA; PA(14:0/18:1(9Z)); PE(14:0/18:1(9Z)); PG(14:0/17:0cycw7); PG(14:0/18:1(9Z)); PGP(14:0/17:0cycw7); PS(14:0/18:1(9Z)); Phosphate; Pyrophosphate; Tetradecanoyl-CoA; Water; a holo-[acyl-carrier protein]

Steps
1. Dihydroxyacetone phosphate + Hydrogen Ion + NADPH => NADP + Glycerol 3-phosphate; enzyme: glycerol-3-phosphate dehydrogenase (aerobic); EC 1.1.1.94
2. acyl-[acp] + Glycerol 3-phosphate => a holo-[acyl-carrier protein] + LPA(14:0/0:0); enzyme: Glycerol-3-phosphate acyltransferase (plsB); EC 2.3.1.15
3. LPA(14:0/0:0) + acyl-[acp] => a holo-[acyl-carrier protein] + PA(14:0/18:1(9Z)); EC 2.3.1.51
4. Cytidine triphosphate + Hydrogen Ion + PA(14:0/18:1(9Z)) => CDP-DG(14:0/18:1(9Z)) + Pyrophosphate
5. CDP-DG(14:0/18:1(9Z)) + L-Serine => Cytidine monophosphate + PS(14:0/18:1(9Z)) + Hydrogen Ion
6. PS(14:0/18:1(9Z)) + Hydrogen Ion => Carbon dioxide + PE(14:0/18:1(9Z)); enzyme: Phosphatidylserine decarboxylase proenzyme (psd)
7. Oleoyl-CoA + LPA(14:0/0:0) => Coenzyme A + PA(14:0/18:1(9Z))
8. CDP-DG(14:0/17:0cycw7) + Glycerol 3-phosphate => Cytidine monophosphate + Hydrogen Ion + PGP(14:0/17:0cycw7); EC 2.7.8.5
9. Water + PGP(14:0/17:0cycw7) => PG(14:0/17:0cycw7) + Phosphate; enzyme: phosphatidylglycerophosphatase
10. PG(14:0/17:0cycw7) + PE(14:0/18:1(9Z)) => Ethanolamine + CL(14:0/18:1(9Z)/14:0/17:0cycw7)
11. PG(14:0/18:1(9Z)) + PG(14:0/17:0cycw7) => Glycerol + CL(14:0/18:1(9Z)/14:0/17:0cycw7); enzyme: cardiolipin synthase (clsA); EC 2.7.8.-
12. Tetradecanoyl-CoA + Glycerol 3-phosphate => Coenzyme A + LPA(14:0/0:0); enzyme: Glycerol-3-phosphate acyltransferase (plsB)

Linked pathways
Glycolysis and Pyruvate Dehydrogenase (SMP0000807) via Dihydroxyacetone phosphate

References
PMID 17038190, PMID 28767643, PMID 8654980, PMID 10984043, PMID 19047519